iAPECO1_1312 (pascalaldo/bigg_models_data): Exchange/demand reaction
Organism: an organism or community that the file does not name
173 reactions.
The model file names no subsystems; reactions are grouped by the subsystem or pathway that their identifiers have in BiGG, VMH, KEGG or MetaCyc, so a group may be only a fragment of its pathway.

Boundary reactions, cytosol, leaves the system: 5'-deoxyribose; S-Adenosyl-4-methylthio-2-oxobutanoate.
Boundary reactions, extracellular space, leaves the system: 1,5-Diaminopentane; 2-Dehydro-3-deoxy-D-gluconate; 4-Aminobutanoate; 4-Hydroxyphenylacetaldehyde; Acetate; Acetoacetate; Acetaldehyde; N-Acetyl-D-galactosamine; N-Acetyl-D-glucosamine; N-Acetyl-D-mannosamine; N-Acetylneuraminate; Adenine; Adenosine; Adenosylcobalamin; 2-Oxoglutarate; D-Alanyl-D-alanine; Allantoin; AMP; Arbutin; arsenite; Biotin; Butyrate (n-C4:0); butanesulfonate; Cobinamide; Cadmium; Cys-Gly; Choline; N,N'-diacetylchitobiose; Citrate; CMP; L-Carnitine; Cytosine; Cyanate; Cytidine; Deoxycytidine; Dodecanoate (n-C12:0); Deoxyguanosine; Deoxyinosine; Dimethyl sulfide; Dimethyl sulfoxide; Dopamine; dTMP; Deoxyuridine; Ethanolamine; ethanesulfonate; Ethanol; Formaldehyde; Ferrichrome; Formate; D-Fructose; D-Fructuronate; Fumarate; D-Glucose 6-phosphate; D-Galactose; Galactitol; D-Galacturonate; D-Glucosamine; gamma-butyrobetaine; D-Gluconate; D-Glucarate; D-Glucuronate; Glycine; Glycine betaine; Glycerol; Glycerol 3-phosphate; Glycolate; Guanosine; Oxidized glutathione; Reduced glutathione; GTP; Guanine; H2; Hydrogen peroxide; Hydrogen sulfide; Hexadecanoate (n-C16:0); Hg2+; Hypoxanthine; Indole; myo-Inositol; Inosine; Isethionic acid; Lactose; Maltose; Maltohexaose; Maltotriose; D-Mannose; D-Mannose 6-phosphate; Melibiose; Methanol; D-Mannitol; methanesulfonate; Nitrous oxide; Nicotinate; NMN; Nitric oxide; Nitrite; Nitrate; octadecanoate (n-C18:0); octadecenoate (n-C18:1); Ornithine; Orotate; Phenethylamine; Protoheme; Propionate (n-C3:0); Propanal; Phenylpropanoate; Phosphonate; Putrescine; Pyridoxamine; Pyridoxal; Pyridoxine; Pyruvate; L-Rhamnose; Shikimate; Sulfite; Spermidine; Succinate; Sucrose; sulfoacetate; Taurine; Thiamin; Thymine; Thymidine; trimethylamine; Trimethylamine N-oxide; Trehalose; Thiosulfate; tetradecanoate (n-C14:0); Tyramine; Uracil; Urea; Uridine; Xanthine; Xanthosine; 4-Hydroxyphenylacetate; 4-Aminobenzoate; cis-Aconitate; Tetrathionate; Oxaloacetate; 2-Deoxy-D-ribose; Diacetyl; (R,R)-2,3-Butanediol; 1,3-Propanediol; cellobiose; Benzoate; Phenylacetic acid; Salicin; D Galactosamine; Raffinose.
Boundary reactions, extracellular space, both ways: Calcium; Cob(I)alamin; Chloride; CO2; Co2+; Cu2+; Fe2+; Fe3+; H+; H2O; potassium; magnesium; Mn2+; Molybdate; Sodium; Ammonium; nickel; O2; Phosphate; Selenate; Sulfate; Zinc.